One subsystem of SRR9222279.asm1 (Gibbons-Lab/2021_microbiome_course_data), a genome-scale metabolic model of an organism or community that the file does not name: 39 reactions and 16 genes.
The model file names no subsystems; reactions are grouped by the subsystem or pathway that their identifiers have in BiGG, VMH, KEGG or MetaCyc, so a group may be only a fragment of its pathway.

reaction | equation | compartment | EC | gene rule | PMID
Adenylate kinase (Inorganic triphosphate) | AMP + Inorganic triphosphate <=> ADP + Diphosphate | cytosol | 2.7.4.3 | k141_38_95 | -
Adenylate kinase (Inorganic triphosphate) | AMP + Inorganic triphosphate <=> ADP + Diphosphate | cytosol | - | k141_38_95 | -
NCAIR synthetase and NCAIR mutase | 5-amino-1-(5-phospho-D-ribosyl)imidazole + ATP + Bicarbonate => 5-amino-1-(5-phospho-D-ribosyl)imidazole-4-carboxylate + ADP + H+ + Phosphate | cytosol | - | k141_25_18 and k141_25_19 | -
Aspartate carbamoyltransferase | L-Aspartate + Carbamoyl phosphate => N-Carbamoyl-L-aspartate + H+ + Phosphate | cytosol | - | k141_29_154 | -
DTTP cytidine 5'-phosphotransferase | Cytidine + DTTP <=> CMP + DTDP + H+ | cytosol | - | k141_33_83 | -
NAD kinase dTTP | DTTP + NAD+ <=> DTDP + NADP+ + H+ | cytosol | - | k141_30_48 | -
CMP deaminase | CMP + H2O + H+ => Ammonium + UMP | cytosol | 3.5.4.12 | k141_10_261 | -
CTP synthase  NH3 | ATP + Ammonium + UTP => ADP + CTP + 2 H+ + Phosphate | cytosol | 6.3.4.2 | k141_24_203 | -
Cytidine kinase (ATP) | ATP + Cytidine => ADP + CMP + H+ | cytosol | - | k141_33_83 | -
Cytidine kinase (GTP) | Cytidine + GTP => CMP + GDP + H+ | cytosol | - | k141_33_83 | -
Cytidylate kinase (dCMP,dGTP) | Cytidine + DGTP <=> CMP + DGDP + H+ | cytosol | - | k141_33_83 | -
DATP cytidine 5'-phosphotransferase | Cytidine + DATP => CMP + DADP + H+ | cytosol | - | k141_33_83 | -
DATP uridine 5'-phosphotransferase | DATP + Uridine => DADP + UMP + H+ | cytosol | - | k141_33_83 | -
DCTP cytidine 5'-phosphotransferase | Cytidine + DCTP => CMP + DCDP + H+ | cytosol | - | k141_33_83 | -
DGTP uridine 5'-phosphotransferase | DGTP + Uridine => DGDP + UMP + H+ | cytosol | - | k141_33_83 | -
Dihydoorotic acid dehydrogenase NAD | (S)-Dihydroorotate + NAD+ => H+ + NADH + Orotate | cytosol | - | k141_28_180 and k141_28_181 | -
DTTP uridine 5'-phosphotransferase | DTTP + Uridine => DTDP + UMP + H+ | cytosol | - | k141_33_83 | -
DUTP cytidine 5'-phosphotransferase | Cytidine + DUTP => CMP + DUDP + H+ | cytosol | - | k141_33_83 | -
DUTP uridine 5'-phosphotransferase | DUTP + Uridine => DUDP + UMP + H+ | cytosol | - | k141_33_83 | -
Glutamyl-tRNA synthetase | ATP + L-Glutamate + TRNA (Glu) => AMP + L-Glutamyl-tRNA(Glu) + Diphosphate | cytosol | - | k141_38_15 | -
5-Methylcytosine aminohydrolase | 5-Methylcytosine + H2O + H+ => Ammonium + Thymine | cytosol | 3.5.4.1 | k141_38_40 | -
5'-nucleotidase (dUMP) | DUMP + H2O => Deoxyuridine + Phosphate | cytosol | - | k141_28_187 | -
Deoxyuridine phosphorylase | Deoxyuridine + Phosphate <=> 2-Deoxy-D-ribose 1-phosphate + Uracil | cytosol | - | k141_23_42 or k141_28_72 | -
Purine-nucleoside phosphorylase (Deoxyadenosine) | Deoxyadenosine + Phosphate <=> 2-Deoxy-D-ribose 1-phosphate + Adenine | cytosol | - | k141_23_42 | -
Purine-nucleoside phosphorylase (Deoxyguanosine) | Deoxyguanosine + Phosphate <=> 2-Deoxy-D-ribose 1-phosphate + Guanine | cytosol | - | k141_23_42 | -
Purine-nucleoside phosphorylase (Deoxyinosine) | Deoxyinosine + Phosphate <=> 2-Deoxy-D-ribose 1-phosphate + Hypoxanthine | cytosol | - | k141_23_42 | -
Purine-nucleoside phosphorylase (Inosine) | Inosine + Phosphate <=> Hypoxanthine + Alpha-D-Ribose 1-phosphate | cytosol | - | k141_23_42 | -
Purine-nucleoside phosphorylase (Adenosine) | Adenosine + Phosphate <=> Adenine + Alpha-D-Ribose 1-phosphate | cytosol | - | k141_23_42 | -
Purine-nucleoside phosphorylase (Xanthosine) | Phosphate + Xanthosine <=> Alpha-D-Ribose 1-phosphate + Xanthine | cytosol | - | k141_23_42 | -
Pyrimidine-nucleoside phosphorylase (cytosine) | Cytidine + Phosphate <=> Cytosine + Alpha-D-Ribose 1-phosphate | cytosol | - | k141_28_72 | -
Purine-nucleoside phosphorylase (Guanosine) | Guanosine + Phosphate => Guanine + Alpha-D-Ribose 1-phosphate | cytosol | - | k141_23_42 | -
Pyrimidine-nucleoside phosphorylase (uracil) | Phosphate + Uridine => Alpha-D-Ribose 1-phosphate + Uracil | cytosol | - | k141_28_72 | -
UTP cytidine 5'-phosphotransferase | Cytidine + UTP => CMP + UDP + H+ | cytosol | - | k141_33_83 | -
DCTP uridine 5'-phosphotransferase | DCTP + Uridine => DCDP + UMP + H+ | cytosol | - | k141_33_83 | -
UTP uridine 5'-phosphotransferase | Uridine + UTP => UDP + UMP + H+ | cytosol | - | k141_33_83 | -
Uridine kinase (ATP:Uridine) | ATP + Uridine => ADP + UMP + H+ | cytosol | - | k141_33_83 | -
Uridine kinase (GTP:Uridine) | GTP + Uridine => GDP + UMP + H+ | cytosol | - | k141_33_83 | -
Uridine kinase (ITP:Uridine) | ITP + Uridine => IDP + UMP + H+ | cytosol | - | k141_33_83 | -
ITP cytidine 5'-phosphotransferase | Cytidine + ITP => CMP + IDP + H+ | cytosol | - | k141_23_59 | -

Genes: k141_38_95, k141_25_18, k141_25_19, k141_29_154, k141_33_83, k141_10_261, k141_24_203, k141_28_180, k141_28_181, k141_23_42, k141_28_72, k141_38_15, k141_38_40, k141_30_48, k141_28_187, k141_23_59

Subsystem: Nucleotide Metabolism